169435.91 (emmamglass/ProbioticsAndWomensHealth): Cysteine and methionine metabolism
Organism: Anaerotruncus colihominis
27 reactions and 43 genes.
The model file names no subsystems; reactions are grouped by the subsystem or pathway that their identifiers have in BiGG, VMH, KEGG or MetaCyc, so a group may be only a fragment of its pathway.
Gene identifiers with a prefix, such as cbol:CGC65_12150, appear to be sequence matches in KEGG and can belong to other species.

1. L-Serine hydro-lyase (deaminating) (rxn00426_c), EC 4.3.1.17
   L-Serine <-> Dehydroalanine + H2O  (cytosol)
   Genes: cbol:CGC65_12150 or tep:TepRe1_0399 or cbol:CGC65_12155

2. 3-Mercaptolactate:NAD+ oxidoreductase (rxn02228_c), EC 1.1.1.27
   3-Mercaptolactate + NAD <-> Mercaptopyruvate + NADH + H+  (cytosol)
   Genes: cbt:CLH_3305 or bhu:bhn_I0363

3. CGT (rxn34671_c), EC 2.6.1.1, 2.6.1.3
   L-Glutamate + Mercaptopyruvate <-> 2-Oxoglutarate + L-Cysteine  (cytosol)
   Genes: erz:ER308_13215

4. 2-keto-4-methylthiobutyrate transamination (rxn32249_c), EC 2.6.1.5, 2.6.1.57
   4-methylthio 2-oxobutyrate + L-Glutamate <-> 2-Oxoglutarate + L-Methionine  (cytosol)
   Genes: mdv:C5Q96_00430

5. L-Cysteate:2-oxoglutarate aminotransferase (rxn33740_c), EC 2.6.1.1
   L-Cysteate + 2-Oxoglutarate <-> L-Glutamate + 3-Sulfopyruvate  (cytosol)
   Genes: erz:ER308_13215

6. 3-Sulfino-L-Alanine:2-Oxoglutarate Aminotransferase (rxn33295_c), EC 2.6.1.1
   3-Sulfinoalanine + 2-Oxoglutarate <-> 3-Sulfinopyruvate + L-Glutamate  (cytosol)
   Genes: erz:ER308_13215

7. (R)-2-hydroxyacid:NAD+ oxidoreductase (rxn04934_c), EC 1.1.1.272, 1.1.1.337
   (2R)-3-Sulfolactate + NAD <-> 3-Sulfopyruvate + NADH + H+  (cytosol)
   Genes: bkw:BkAM31D_02825

8. 5-Methyltetrahydrofolate:L-homocysteine S-methyltransferase (rxn35345_c), EC 2.1.1.13
   5-Methyltetrahydrofolate + Homocysteine <-> L-Methionine + Tetrahydrofolate  (cytosol)
   Genes: hor:Hore_15360 or ccel:CCDG5_2045

9. Methionine Adenosyltransferase (rxn28979_c), EC 2.5.1.6
   H2O + ATP + L-Methionine -> Phosphate + PPi + S-Adenosyl-L-methionine + H+  (cytosol)
   Genes: clc:Calla_0897

10. DNA (cytosine-5-)-methyltransferase (rxn35283_c), EC 2.1.1.37
   DNA cytosine + S-Adenosyl-L-methionine <-> DNA 5-methylcytosine + S-Adenosyl-homocysteine + H+  (cytosol)
   Genes: blau:DQQ01_14690 or hcv:FTV88_1576 or caf:AL524_20280 or rto:RTO_14860 or mani:DP067_03585 or ank:AnaeK_3948 or rbp:B6259_04605 or lsn:LSA_1p00140 or echg:FY206_05140

11. ADENOSYLHOMOCYSTEINASE-RXN (rxn33400_c), EC 3.3.1.1
   H2O + S-Adenosyl-homocysteine <-> Homocysteine + Adenosine  (cytosol)
   Genes: stl:stu0293

12. S-Adenosyl-L-homocysteine homocysteinylribohydrolase (rxn00143_c), EC 3.2.2.9
   H2O + S-Adenosyl-homocysteine <-> S-Ribosylhomocysteine + Adenine  (cytosol)
   Genes: btro:FJR70_04805

13. 5'-methylthioadenosine nucleosidase (rxn30734_c), EC 3.2.2.16, 3.2.2.9
   5-Methylthioadenosine + H2O <-> 5-Methylthio-D-ribose + Adenine  (cytosol)
   Genes: btro:FJR70_04805

14. ATP:S5-methyl-5-thio-D-ribose 1-phosphotransferase (rxn02894_c), EC 2.7.1.100
   ATP + 5-Methylthio-D-ribose -> ADP + H+ + methylthioribose-1-phosphate  (cytosol)
   Genes: csh:Closa_1815

15. 5-Methylthio-5-deoxy-D-ribose-1-phosphate ketol-isomerase (rxn03057_c), EC 5.3.1.23
   methylthioribose-1-phosphate <-> methylthioribulose-1-phosphate  (cytosol)
   Genes: phw:G7075_05015 or dfo:Dform_00235 or cbol:CGC65_01275

16. S-(5-deoxy-D-ribos-5-yl)-L-homocysteine homocysteine-lyase[(4S)-4,5-dihydroxypentan-2,3-dione-forming] (rxn14169_c), EC 4.4.1.21
   S-Ribosylhomocysteine -> N-(3-Oxododecanoyl)homoserine lactone + Homocysteine  (cytosol)
   Genes: ruk:A4V00_17020

17. L-Cysteine Hydrogen-Sulfide-Lyase (Deaminating; Pyruvate-Forming) (rxn33352_c), EC 4.1.99.1, 4.4.1.1, 4.4.1.28
   H2O + L-Cysteine -> NH3 + Pyruvate + H+ + H2S  (cytosol)
   Genes: cdy:F3K33_08825 or mfe:Mefer_1194 or mmz:MmarC7_0713 or ciu:G4D55_09450 or bmh:BMWSH_0325 or mig:Metig_0767 or tta:Theth_1508

18. L-Cystine L-Cysteine-Lyase (Deaminating) (rxn01735_c), EC 4.4.1.1, 4.4.1.8
   L-Cystine + H2O <-> Thiocysteine + NH3 + Pyruvate  (cytosol)
   Genes: cdy:F3K33_08825 or ciu:G4D55_09450 or bmh:BMWSH_0325 or tta:Theth_1508

19. O-Acetyl-L-Homoserine:Hydrogen Sulfide S-(3-Amino-3-Carboxypropyl)Transferase (rxn35281_c), EC 2.5.1.49, 4.2.99.10
   H2S + O-Acetyl-L-homoserine -> Homocysteine + Acetate  (cytosol)
   Genes: fpla:A4U99_10400 or ccel:CCDG5_0631

20. Cysteine Synthase (rxn32343_c), EC 2.5.1.47, 2.5.1.65
   H2S + O-Acetyl-L-serine -> Acetate + L-Cysteine  (cytosol)
   Genes: fpa:FPR_12050 or eha:Ethha_0685

21. O-Acetyl-L-Homoserine Succinate-Lyase (Adding Cysteine) (rxn33298_c), EC 2.5.1.48
   L-Cysteine + O-Acetyl-L-homoserine -> Acetate + H+ + Cystathionine  (cytosol)
   Genes: lpav:PLANPX_0606 or cct:CC1_03450

22. O-Succinylhomoserine (Thiol)-Lyase (rxn28045_c), EC 2.5.1.48, 4.2.99.9
   L-Cysteine + O-Succinyl-L-homoserine -> Succinate + H+ + (2R)-2-azaniumyl-4-{[(2R)-2-azaniumyl-2-carboxylatoethyl]sulfanyl}butanoate  (cytosol)
   Genes: lpav:PLANPX_0606 or cct:CC1_03450

23. Beta-cystathionase (rxn30634_c), EC 4.4.1.8
   (2R)-2-azaniumyl-4-{[(2R)-2-azaniumyl-2-carboxylatoethyl]sulfanyl}butanoate + H2O -> NH3 + Pyruvate + Homocysteine  (cytosol)
   Genes: cdy:F3K33_08825 or ciu:G4D55_09450 or bmh:BMWSH_0325 or tta:Theth_1508

24. Serine Acetyltransferase (rxn27109_c), EC 2.3.1.30
   Acetyl-CoA + L-Serine <-> CoA + O-Acetyl-L-serine  (cytosol)
   Genes: rus:RBI_II00120 or mum:FCL38_28275

25. Homoserine O-Succinyltransferase (rxn33981_c), EC 2.3.1.46
   Succinyl-CoA + L-Homoserine -> CoA + O-Succinyl-L-homoserine  (cytosol)
   Genes: ccel:CCDG5_0089

26. METBALT-RXN (rxn27994_c), EC 2.5.1.48, 4.3.1.-
   O-Succinyl-L-homoserine + H2O -> NH3 + Succinate + H+ + 2-Oxobutyrate  (cytosol)
   Genes: lpav:PLANPX_0606 or cct:CC1_03450

27. Acetyl-CoA:L-homoserine O-acetyltransferase (rxn01303_c), EC 2.3.1.31
   Acetyl-CoA + L-Homoserine -> CoA + O-Acetyl-L-homoserine  (cytosol)
   Genes: ccel:CCDG5_0089

Genes: cbol:CGC65_12150, tep:TepRe1_0399, cbol:CGC65_12155, fpla:A4U99_10400, ccel:CCDG5_0631, hor:Hore_15360, ccel:CCDG5_2045, ruk:A4V00_17020, stl:stu0293, cbt:CLH_3305, bhu:bhn_I0363, cdy:F3K33_08825, mfe:Mefer_1194, mmz:MmarC7_0713, ciu:G4D55_09450, bmh:BMWSH_0325, mig:Metig_0767, tta:Theth_1508, blau:DQQ01_14690, hcv:FTV88_1576, caf:AL524_20280, rto:RTO_14860, mani:DP067_03585, ank:AnaeK_3948, rbp:B6259_04605, lsn:LSA_1p00140, echg:FY206_05140, rus:RBI_II00120, mum:FCL38_28275, btro:FJR70_04805, mdv:C5Q96_00430, lpav:PLANPX_0606, cct:CC1_03450, clc:Calla_0897, bkw:BkAM31D_02825, phw:G7075_05015, dfo:Dform_00235, cbol:CGC65_01275, fpa:FPR_12050, eha:Ethha_0685, ccel:CCDG5_0089, erz:ER308_13215, csh:Closa_1815